AGORA2 Salmonella enterica subsp enterica serovar Agona str 35 H 08, a genome-scale metabolic model of Salmonella enterica subsp enterica serovar Agona str 35 H 08: subsystems with one or two reactions

1. (3S)-3-Hydroxyacyl-CoA:NAD+ oxidoreductase
   (Hydroxymethylphenyl)succinyl-CoA + NAD+ ⇌ Benzoylsuccinyl-CoA + H+ + NADH  (cytosol)
   Genes: SA35_RS26250 or SA35_RS21355
2. 4-Carboxymethyl-4-methylbut-2-en-1,4-olide methylmutase
   4-Methylmuconolactone ⇌ 3-Methylmuconolactone  (cytosol)
   Genes: WP_000098736.1
Subsystem: Toluene degradation

1. 3-Hydroxypropionyl-CoA hydro-lyase
   3-hydroxypropanoyl-CoA(4-) ⇌ H2O + acryloyl-CoA(4-)  (cytosol)
   Genes: (SA35_RS26250 or SA35_RS21355) or (WP_001069128.1 or SA35_RS17260)
Subsystem: Carbon fixation pathways in prokaryotes

1. 8-[(1R,2R)-3-oxo-2-{(Z)-pent-2-enyl}cyclopentyl]octanoate:NADP+ 4-oxidoreductase
   8-[(1R,2R)-3-Oxo-2-{(Z)-pent-2-enyl}cyclopentyl]octanoate + NADP+ ⇌ 9(S),13(S)-12-Oxo-PDA + H+ + NADPH  (cytosol)
   Genes: WP_000814346.1
Subsystem: alpha-Linolenic acid metabolism

1. 2-Aminobut-2-enoate aminohydrolase (spontaneous)
   2-Aminobut-2-enoate + H2O ⇌ 2-Oxobutanoate + Ammonium  (cytosol)
   Genes: SA35_RS16945
Subsystem: Glycine, serine and threonine metabolism

1. 2 aminoethylphosphonate pyruvate transaminase, EC 2.6.1.37
   (2-Aminoethyl)phosphonate + Pyruvate → L-alanine + Phosphonoacetaldehyde  (cytosol)
   Genes: SA35_RS12125
Subsystem: Phosphonate and phosphinate metabolism

1. biuret amidohydrolase
   Biuret + H2O ⇌ Allophanate + Ammonium  (cytosol)
   Genes: WP_000114987.1 or SA35_RS27700
2. Biuret amidohydrolase
   Biuret + H2O + H+ ⇌ CO2 + Ammonium + Urea  (cytosol)
   Genes: SA35_RS27700 or WP_000114987.1
Subsystem: Atrazine degradation

1. Benzamide diffusion extracellular to periplasm
   Benzamide [extracellular space] ⇌ Benzamide [periplasm]
Subsystem: Transport, extracellular

1. 1,2-dihydrodihydroxybenzoate dehydrogenase, EC 1.3.1.25
   cis-1,2-dihydroxycyclohexa-3,5-diene-1-carboxylate + NAD+ → Catechol + CO2 + H+ + NADH  (cytosol)
   Genes: WP_001112174.1
2. 4-Carboxy-2-hydroxymuconate semialdehyde Hydrolase
   4-Carboxy-2-hydroxymuconate semialdehyde + H2O ⇌ 4-Carboxy-2-oxo-4-pentenoate + Formate + H+  (cytosol)
   Genes: SA35_RS18060 or WP_001098923.1
Subsystem: Benzoate degradation

1. (3S)-citryl-CoA oxaloacetate-lyase (acetyl-CoA-forming)
   (3S)-Citryl-CoA ⇌ Acetyl-CoA + H+ + Oxaloacetate  (cytosol)
   Genes: WP_000478653.1 or SA35_RS10405
Subsystem: C5-branched dibasic acid metabolism

1. Cytochrome c peroxidase, EC 1.11.1.5
   2 Ferrocytochrome C + Hydrogen peroxide + 2 H+ → 2 Ferricytochrome c + 2 H2O  (cytosol)
   Genes: WP_000724476.1
2. Inorganic Diphosphatase, EC 3.6.1.1
   H2O + Diphosphate → H+ + 2 phosphate  (cytosol)
   Genes: (WP_000055079.1 or SA35_RS13695) or WP_001231950.1
Subsystem: Oxidative phosphorylation

1. isochorismatase, EC 3.3.2.1
   H2O + Isochorismate → 2,3-Dihydro-2,3-dihydroxybenzoate + Pyruvate  (cytosol)
   Genes: SA35_RS12885 or WP_001007164.1
2. 2,3-dihydro-2,3-dihydroxybenzoate dehydrogenase, EC 1.3.1.28
   2,3-Dihydro-2,3-dihydroxybenzoate + NAD+ ⇌ 2,3-Dihydroxybenzoate + H+ + NADH  (cytosol)
   Genes: SA35_RS12890
Subsystem: Biosynthesis of siderophore group nonribosomal peptides

1. 2,6-dihydroxypseudooxynicotine hydrolase
   2,6-Dihydroxypseudooxynicotine + H2O ⇌ 2,6-Dihydroxypyridine + 4-Methylaminobutyrate + H+  (cytosol)
   Genes: WP_001098923.1 or SA35_RS18060
2. 2,3-Dimethylmalate pyruvate-lyase
   2,3-Dimethylmalate ⇌ Propionate + Pyruvate  (cytosol)
   Genes: WP_000640013.1
Subsystem: Nicotine degradation

1. glutamyl-tRNA reductase, EC 1.2.1.70
   L-Glutamyl-tRNA(Glu) + H+ + NADPH → L-Glutamate 1-semialdehyde + NADP+ + tRNA (Glu)  (cytosol)
   Genes: WP_000173208.1 or SA35_RS17740
2. Glutamyl-tRNA synthetase, EC 6.1.1.17
   ATP + L-glutamate + tRNA (Glu) → AMP + L-Glutamyl-tRNA(Glu) + Diphosphate  (cytosol)
   Genes: SA35_RS21230
Subsystem: tRNA Charging

1. Hg:NADP+ oxidoreductase
   Mercury + NADP+ ⇌ H+ + Hg2+ + NADPH  (cytosol)
   Genes: SA35_RS18185
Subsystem: Inorganic ion metabolism

1. 2-Hydroxy-6-oxo-7-methylocta-2,4-dienoate acylhydrolase
   2-Hydroxy-6-oxo-7-methylocta-2,4-dienoate + H2O ⇌ H+ + Isobutyrate, 2-Methylpropanoate + 2-Oxopent-4-enoate  (cytosol)
   Genes: SA35_RS18060 or WP_001098923.1
2. 2-hydroxymuconic semi-aldehyde (m-xylene)
   Acetate + H+ + 2-Oxopent-4-enoate ⇌ 2-Hydroxy-6-oxo-hept-2,4-dienoate + H2O  (cytosol)
   Genes: SA35_RS18060 or WP_001098923.1
Subsystem: Xylene degradation

1. Glutathione Peroxidase, EC 1.11.1.9
   5(S)-HPETE(1-) + 2 Reduced glutathione → 5(S)-HETE + Oxidized glutathione + H2O  (cytosol)
   Genes: SA35_RS11095 or WP_001181566.1
Subsystem: Arachidonic acid metabolism

1. [Protein]-L-serine epimerase
   Protein serine ⇌ [Protein]-D-serine  (cytosol)
   Genes: WP_000201803.1 or SA35_RS22840
2. ATP:protein-L-histidine N(pi)-phosphotransferase
   ATP + Protein histidine → ADP + H+ + Protein N-pros-phosphohistidine  (cytosol)
   Genes: WP_000095689.1 or SA35_RS21600 or SA35_RS27360
Subsystem: Histone phosphorylation

1. cis-2-Methyl-5-isopropylhexa-2,5-dienal dehydrogenase
   cis-2-Methyl-5-isopropylhexa-2,5-dienal + H2O + NAD+ ⇌ cis-2-Methyl-5-isopropylhexa-2,5-dienoic acid + 2 H+ + NADH  (cytosol)
   Genes: SA35_RS14950 or WP_000799940.1 or WP_001289141.1
2. trans-2-Methyl-5-isopropylhexa-2,5-dienal dehydrogenase
   H2O + NAD+ + trans-2-Methyl-5-isopropylhexa-2,5-dienal ⇌ 2 H+ + NADH + trans-2-Methyl-5-isopropylhexa-2,5-dienoic acid  (cytosol)
   Genes: SA35_RS14950 or WP_000799940.1 or WP_001289141.1
Subsystem: Limonene and pinene degradation

1. Spore photoproduct lyase (EC 4.1.99.-)
   2-Methylnaphthalene + Fumarate → Naphthyl-2-methyl-succinic acid  (cytosol)
   Genes: WP_001076978.1
2. Acetyl-CoA:acetoacetyl-CoA transferase, alpha subunit (EC 2.8.3.8), EC 2.8.3.-
   Naphthyl-2-methyl-succinic acid + Succinyl-CoA ⇌ Naphthyl-2-methyl-succinyl-CoA + Succinate  (cytosol)
   Genes: SA35_RS11175 and SA35_RS11175
Subsystem: Naphthalene degradation

1. Ornithine racemase
   Ornithine ⇌ D-ornithinium(1+)  (cytosol)
   Genes: SA35_RS21355 or SA35_RS26250
Subsystem: D-Arginine and D-ornithine metabolism

1. Oxalate:CoA ligase (AMP-forming), EC 6.2.1.8
   ATP + CoA + H+ + oxalate(2-) ⇌ AMP + oxalyl-CoA + Diphosphate  (cytosol)
   Genes: SA35_RS18090 or WP_000153653.1
Subsystem: Oxalate metabolism

1. (Z)-phenylacetaldehyde-oxime hydro-lyase
   (Z)-Phenylacetaldehyde oxime ⇌ Benzyl cyanide + H2O  (cytosol)
   Genes: WP_000197892.1 or SA35_RS17615 or SA35_RS19175
Subsystem: Cyanoamino acid metabolism

1. phosphonoacetaldehyde hydrolase, EC 3.11.1.1
   H2O + Phosphonoacetaldehyde → Acetaldehyde + phosphate  (cytosol)
   Genes: WP_001079739.1 or SA35_RS12130
Subsystem: Aminophosphonate metabolism

1. (R)-Pantetheine Amidohydrolase, EC 3.5.1.92
   H2O + pantetheine → cysteaminium + (R)-Pantothenate  (cytosol)
   Genes: WP_000368450.1 or SA35_RS10935
2. ATP:Pantothenate 4-Phosphotransferase, EC 2.7.1.33
   N-[(R)-pantothenoyl]-L-cysteinate + ATP ⇌ N-((R)-4-Phosphopantothenoyl)-L-cysteine + ADP + H+  (cytosol)
   Genes: SA35_RS21050
Subsystem: CoA catabolism

1. RE1944, EC 2.3.1.65
   ATP + Lipoate ⇌ lipoyl-AMP(1-) + Diphosphate  (cytosol)
   Genes: SA35_RS25385 or SA35_RS25390
Subsystem: Lipoate metabolism

1. RE3270C
   H2O + 1-phosphatidyl-1D-myo-inositol 3-phosphate(3-) ⇌ 1-phosphatidyl-1D-myo-inositol(1-) + phosphate  (cytosol)
   Genes: WP_000106854.1
Subsystem: Phosphatidylinositol phosphate metabolism

1. Sedoheptulose 1,7-bisphosphate 1-phosphohydrolase
   H2O + Sedoheptulose 1,7-bisphosphate → phosphate + Sedoheptulose 7-phosphate  (cytosol)
   Genes: SA35_RS18290
Subsystem: Carbon fixation in photosynthetic organisms

1. S-Adenosyl-L-methionine:unsaturated-phospholipid methyltransferase
   S-Adenosyl-L-methionine + Phospholipid olefinic fatty acid ⇌ S-Adenosyl-L-homocysteine + H+ + Phospholipid methylene fatty acid  (cytosol)
   Genes: SA35_RS26190
Subsystem: Isoquinoline alkaloid biosynthesis

1. Alcohol Dehydrogenase Bile Acid Biosynthesis
   NAD+ + 5beta-cholestane-3alpha,7alpha,26-triol ⇌ H+ + NADH + 3alpha,7alpha-dihydroxy-5beta-cholestan-26-al  (cytosol)
   Genes: SA35_RS24300 or WP_000152567.1 or WP_000864936.1 or SA35_RS23390 or SA35_RS13345
Subsystem: Bile acid synthesis